Cardiolipin Biosynthesis CL(18:0/18:1(11Z)/20:1(11Z)/22:0) (SMP0081389, PW082405)

Organism: Arabidopsis thaliana
Category: Metabolite Pathway / Metabolic

Steps:
1. NADH + Dihydroxyacetone phosphate + Hydrogen Ion => NAD + Glycerol 3-phosphate; catalyst: Glycerol-3-phosphate dehydrogenase [NAD(+)], chloroplastic (DHAPRD)
2. Stearoyl-CoA + Glycerol 3-phosphate => Coenzyme A + LPA(18:0/0:0); catalyst: glycerol-3-phosphate acyltransferase 1 (GPAT1)
3. LPA(18:0/0:0) + cis-Vaccenoyl-CoA => Coenzyme A + PA(18:0/18:1(11Z)); catalyst: 1-acyl-sn-glycerol-3-phosphate acyltransferase 3 (LPAT3)
4. Transport: PA(18:0/18:1(11Z)) [Mitochondrial Outer Membrane] => PA(18:0/18:1(11Z)) [Mitochondrial Inner Membrane]
5. Cytidine triphosphate + PA(18:0/18:1(11Z)) => CDP-DG(18:0/18:1(11Z)) + Pyrophosphate; catalyst: Phosphatidate cytidylyltransferase 1 (CDS1); EC 2.7.7.41
6. CDP-DG(18:0/18:1(11Z)) + Glycerol 3-phosphate => Cytidine monophosphate + PGP(18:0/18:1(11Z)); catalyst: CDP-diacylglycerol--glycerol-3-phosphate 3-phosphatidyltransferase 1, chloroplastic (PGP1); EC 2.7.8.5
7. Water + PGP(18:0/18:1(11Z)) => PG(18:0/18:1(11Z)) + Phosphate; catalyst: Putative dual specificity protein phosphatase DSP8 (AT2G35680)
8. PG(18:0/18:1(11Z)) + CDP-DG(20:1(11Z)/22:0) => Cytidine monophosphate + CL(18:0/18:1(11Z)/20:1(11Z)/22:0); catalyst: Cardiolipin synthase (CMP-forming), mitochondrial (CLS)

Linked pathways:
Glycolysis via Dihydroxyacetone phosphate

Proteins:
Cardiolipin synthase (CMP-forming), mitochondrial (CLS, Q93YW7); Phosphatidate cytidylyltransferase 1 (CDS1, O04928); 1-acyl-sn-glycerol-3-phosphate acyltransferase 3 (LPAT3, Q9SYC8); Putative dual specificity protein phosphatase DSP8 (AT2G35680, Q9ZQP1); glycerol-3-phosphate acyltransferase 1 (GPAT1, Q9SHJ5); CDP-diacylglycerol--glycerol-3-phosphate 3-phosphatidyltransferase 1, chloroplastic (PGP1, O80952); Glycerol-3-phosphate dehydrogenase [NAD(+)] 1, chloroplastic (DHAPRD, Q9SCX9)

Metabolites:
CDP-DG(18:0/18:1(11Z)); CDP-DG(20:1(11Z)/22:0); CL(18:0/18:1(11Z)/20:1(11Z)/22:0); Coenzyme A; Cytidine monophosphate; Cytidine triphosphate; Dihydroxyacetone phosphate; Glycerol 3-phosphate; Hydrogen Ion; LPA(18:0/0:0); NAD; NADH; PA(18:0/18:1(11Z)); PG(18:0/18:1(11Z)); PGP(18:0/18:1(11Z)); Phosphate; Pyrophosphate; Stearoyl-CoA; Water; cis-Vaccenoyl-CoA

Summary:
Cardiolipin (CL) is an important component of the inner mitochondrial membrane, and it is essential for the optimal function of numerous enzymes that are involved in mitochondrial energy metabolism (Wikipedia). Cardiolipin biosynthesis occurs mainly in the mitochondria. All membrane-localized enzymes are coloured dark green in the image. First, dihydroxyacetone phosphate (or glycerone phosphate) from glycolysis is used by the chloroplastic enzyme glycerol-3-phosphate dehydrogenase [NAD(+)] to synthesize sn-glycerol 3-phosphate. Second, the mitochondrial enzyme glycerol-3-phosphate acyltransferase esterifies an acyl-group to the sn-1 position of sn-glycerol 3-phosphate to form 1-acyl-sn-glycerol 3-phosphate (lysophosphatidic acid or LPA). Third, the enzyme 1-acyl-sn-glycerol-3-phosphate acyltransferase converts LPA into phosphatidic acid (PA or 1,2-diacyl-sn-glycerol 3-phosphate) by esterifying an acyl-group to the sn-2 position of the glycerol backbone. PA is then transferred to the inner mitochondrial membrane to continue cardiolipin synthesis. Fourth, magnesium-dependent phosphatidate cytidylyltransferase catalyzes the conversion of PA into CDP-diacylglycerol. Fifth, CDP-diacylglycerol--glycerol-3-phosphate 3-phosphatidyltransferase synthesizes phosphatidylglycerophosphate (PGP). Sixth, phosphatidylglycerophosphatase and protein-tyrosine phosphatase dephosphorylates PGP to form phosphatidylglycerol (PG). Last, cardiolipin synthase catalyzes the synthesis of cardiolipin by transferring a phosphatidyl group from a second CDP-diacylglycerol to PG. It requires a divalent metal cation cofactor.

References:
PMID 22409430, PMID 22303259, PMID 9628582, PMID 27862469, PMID 14593172, PMID 12897259, PMID 11130712, PMID 14993207, PMID 9085581, PMID 12068104, PMID 10617197